One subsystem of KBase model GCF_000214435.1, a genome-scale metabolic model of Desulfotomaculum nigrificans CO-1-SRB: 20 reactions and 28 genes.
The model file names no subsystems; reactions are grouped by the subsystem or pathway that their identifiers have in BiGG, VMH, KEGG or MetaCyc, so a group may be only a fragment of its pathway.

1. D-glucosamine transport via PEP:Pyr PTS
   Phosphoenolpyruvate [cytosol] + GLUM [extracellular space] ⇌ Pyruvate [cytosol] + D-Glucosamine phosphate [cytosol]
   Genes: DESCA_RS13800

2. D-fructose transport via PEP:Pyr PTS
   Phosphoenolpyruvate [cytosol] + D-Fructose [extracellular space] ⇌ Pyruvate [cytosol] + D-fructose-1-phosphate [cytosol]
   Genes: DESCA_RS13815 and DESCA_RS13800 and DESCA_RS13810

3. mannitol transport via PEP:Pyr PTS
   Phosphoenolpyruvate [cytosol] + D-Mannitol [extracellular space] ⇌ Pyruvate [cytosol] + D-mannitol-1-phosphate [cytosol]
   Genes: DESCA_RS13800

4. maltose transport via PEP:Pyr PTS
   Phosphoenolpyruvate [cytosol] + Maltose [extracellular space] ⇌ Pyruvate [cytosol] + maltose-6-phosphate [cytosol]
   Genes: DESCA_RS13800

5. sucrose transport via PEP:Pyr PTS
   Phosphoenolpyruvate [cytosol] + Sucrose [extracellular space] ⇌ Pyruvate [cytosol] + 6-Phosphosucrose [cytosol]
   Genes: DESCA_RS13800

6. Galactitol transport via PEP:Pyr PTS
   Phosphoenolpyruvate [cytosol] + Dulcose [extracellular space] ⇌ Pyruvate [cytosol] + Galactitol 1-phosphate [cytosol]
   Genes: DESCA_RS13800

7. N-Acetyl-D-glucosamine transport via PEP:Pyr PTS
   Phosphoenolpyruvate [cytosol] + N-Acetyl-D-glucosamine [extracellular space] ⇌ Pyruvate [cytosol] + N-Acetyl-D-glucosamine 6-phosphate [cytosol]
   Genes: DESCA_RS13800

8. arbutin transport via PEP:Pyr PTS
   Phosphoenolpyruvate [cytosol] + Ursin [extracellular space] ⇌ Pyruvate [cytosol] + Arbutin-6P [cytosol]
   Genes: DESCA_RS13800

9. D-sorbitol transport via PEP:Pyr PTS
   Phosphoenolpyruvate [cytosol] + Sorbitol [extracellular space] ⇌ Pyruvate [cytosol] + Sorbitol 6-phosphate [cytosol]
   Genes: DESCA_RS13800

10. D-mannose transport via PEP:Pyr PTS
   Phosphoenolpyruvate [cytosol] + D-Mannose [extracellular space] ⇌ Pyruvate [cytosol] + D-mannose-6-phosphate [cytosol]
   Genes: DESCA_RS13800

11. D-glucose transport via PEP:Pyr PTS
   D-Glucose [extracellular space] + Phosphoenolpyruvate [cytosol] ⇌ Pyruvate [cytosol] + D-glucose-6-phosphate [cytosol]
   Genes: DESCA_RS13800

12. trehalose transport via PEP:Pyr PTS
   Phosphoenolpyruvate [cytosol] + TRHL [extracellular space] ⇌ Pyruvate [cytosol] + Trehalose 6-phosphate [cytosol]
   Genes: DESCA_RS13800

13. nonpolar-amino-acid-transporting ATPase, EC 3.6.3.22
   H2O [cytosol] + ATP [cytosol] + L-Leucine [extracellular space] → ADP [cytosol] + Phosphate [cytosol] + H+ [cytosol] + L-Leucine [cytosol]
   Genes: (DESCA_RS06810 and DESCA_RS02295 and DESCA_RS06840) or (DESCA_RS06820 and DESCA_RS06790) or (DESCA_RS02285 and DESCA_RS06830 and DESCA_RS06800) or (DESCA_RS02290 and DESCA_RS06805 and DESCA_RS06835) or (DESCA_RS02280 and DESCA_RS06795 and DESCA_RS06825)

14. nonpolar-amino-acid-transporting ATPase, EC 3.6.3.22
   H2O [cytosol] + ATP [cytosol] + L-Methionine [extracellular space] → ADP [cytosol] + Phosphate [cytosol] + L-Methionine [cytosol] + H+ [cytosol]
   Genes: DESCA_RS11025 and DESCA_RS11030

15. D-methionine transport via ABC system, EC 7.4.2.j
   H2O [cytosol] + ATP [cytosol] + D-Methionine [extracellular space] → ADP [cytosol] + Phosphate [cytosol] + H+ [cytosol] + D-Methionine [cytosol]
   Genes: DESCA_RS11025 and DESCA_RS11030

16. monosaccharide-transporting ATPase, EC 3.6.3.17
   H2O [cytosol] + ATP [cytosol] + D-Ribose [extracellular space] → ADP [cytosol] + Phosphate [cytosol] + H+ [cytosol] + D-Ribose [cytosol]
   Genes: DESCA_RS09840 and DESCA_RS09830 and DESCA_RS09825 and DESCA_RS09835

17. nonpolar-amino-acid-transporting ATPase, EC 3.6.3.22
   H2O [cytosol] + ATP [cytosol] + L-Isoleucine [extracellular space] → ADP [cytosol] + Phosphate [cytosol] + H+ [cytosol] + L-Isoleucine [cytosol]
   Genes: (DESCA_RS06810 and DESCA_RS06840 and DESCA_RS02295) or (DESCA_RS06820 and DESCA_RS06790) or (DESCA_RS02285 and DESCA_RS06830 and DESCA_RS06800) or (DESCA_RS02290 and DESCA_RS06805 and DESCA_RS06835) or (DESCA_RS02280 and DESCA_RS06825 and DESCA_RS06795)

18. ATP phosphohydrolase (polar-amino-acid-importing), EC 3.6.3.21, 7.4.2.1
   H2O [cytosol] + ATP [cytosol] + L-Glutamine [extracellular space] → ADP [cytosol] + Phosphate [cytosol] + L-Glutamine [cytosol] + H+ [cytosol]
   Genes: DESCA_RS11660 and DESCA_RS04595 and DESCA_RS04600 and DESCA_RS04605 and DESCA_RS11665

19. nonpolar-amino-acid-transporting ATPase, EC 3.6.3.22
   H2O [cytosol] + ATP [cytosol] + L-Valine [extracellular space] → ADP [cytosol] + Phosphate [cytosol] + H+ [cytosol] + L-Valine [cytosol]
   Genes: (DESCA_RS06810 and DESCA_RS06840 and DESCA_RS02295) or (DESCA_RS06820 and DESCA_RS06790) or (DESCA_RS02285 and DESCA_RS06830 and DESCA_RS06800) or (DESCA_RS02290 and DESCA_RS06805 and DESCA_RS06835) or (DESCA_RS02280 and DESCA_RS06825 and DESCA_RS06795)

20. manganese transport in via proton symport, EC 2.A.55.-.-
   Mn2+ [extracellular space] + H+ [extracellular space] → Mn2+ [cytosol] + H+ [cytosol]

Genes: DESCA_RS13800, DESCA_RS13815, DESCA_RS13810, DESCA_RS06810, DESCA_RS02295, DESCA_RS06840, DESCA_RS06820, DESCA_RS06790, DESCA_RS02285, DESCA_RS06830, DESCA_RS06800, DESCA_RS02290, DESCA_RS06805, DESCA_RS06835, DESCA_RS02280, DESCA_RS06795, DESCA_RS06825, DESCA_RS11025, DESCA_RS11030, DESCA_RS09840, DESCA_RS09830, DESCA_RS09825, DESCA_RS09835, DESCA_RS11660, DESCA_RS04595, DESCA_RS04600, DESCA_RS04605, DESCA_RS11665

Subsystem: Transport, Inner Membrane